# Lysine biosynthesis - Brevibacillus sp. NSP2.1
KEGG pathway brep00300
Organism: Brevibacillus sp. NSP2.1 (Prokaryotes > Bacteria > Bacilli > Brevibacillus)
The steps and any description are KEGG's general ones. This genome's genes are matched to them by orthology.
Only part of this genome's gene assignments is listed here.
Class: Metabolism > Amino acid metabolism

## Lysine biosynthesis, DAP aminotransferase pathway, aspartate => lysine (module M00527, complete in this genome)
(1) L-Aspartate => 4-Phospho-L-aspartate. ATP + L-Aspartate <=> ADP + 4-Phospho-L-aspartate (R00480, EC 2.7.2.4). Catalysed by aspartate kinase: dapG (M655_011910).
(2) 4-Phospho-L-aspartate => L-Aspartate 4-semialdehyde. L-Aspartate 4-semialdehyde + Orthophosphate + NADP+ <=> 4-Phospho-L-aspartate + NADPH + H+ (R02291, EC 1.2.1.11). Catalysed by aspartate-semialdehyde dehydrogenase: M655_011905.
(3) L-Aspartate 4-semialdehyde => (2S,4S)-4-Hydroxy-2,3,4,5-tetrahydrodipicolinate. L-Aspartate 4-semialdehyde + Pyruvate <=> (2S,4S)-4-Hydroxy-2,3,4,5-tetrahydrodipicolinate + H2O (R10147, EC 4.3.3.7). Catalysed by 4-hydroxy-tetrahydrodipicolinate synthase: dapA (M655_011915).
(4) (2S,4S)-4-Hydroxy-2,3,4,5-tetrahydrodipicolinate => 2,3,4,5-Tetrahydrodipicolinate. Reaction R04198 or R04199.
(5) 2,3,4,5-Tetrahydrodipicolinate <=> LL-2,6-Diaminoheptanedioate. Reaction R07613.
(6) LL-2,6-Diaminoheptanedioate <=> meso-2,6-Diaminoheptanedioate. Reaction R02735.
(7) meso-2,6-Diaminoheptanedioate => L-Lysine. meso-2,6-Diaminoheptanedioate <=> L-Lysine + CO2 (R00451, EC 4.1.1.20). Catalysed by diaminopimelate decarboxylase: lysA (M655_015670).

## Further reactions
  2,3,4,5-Tetrahydrodipicolinate => N-Acetyl-L-2-amino-6-oxopimelate. 2,3,4,5-Tetrahydrodipicolinate + Acetyl-CoA + H2O <=> N-Acetyl-L-2-amino-6-oxopimelate + CoA (R04364, EC 2.3.1.89). Catalysed by tetrahydrodipicolinate N-acetyltransferase: dapD (M655_009975).
  meso-2,6-Diaminoheptanedioate => UDP-N-acetylmuramoyl-L-alanyl-gamma-D-glutamyl-meso-2,6-diaminopimelate. ATP + UDP-N-acetylmuramoyl-L-alanyl-D-glutamate + meso-2,6-Diaminoheptanedioate <=> ADP + Orthophosphate + UDP-N-acetylmuramoyl-L-alanyl-gamma-D-glutamyl-meso-2,6-diaminopimelate (R02788, EC 6.3.2.13). Catalysed by UDP-N-acetylmuramoyl-L-alanyl-D-glutamate--2,6-diaminopimelate ligase: M655_010310.
  UDP-N-acetylmuramoyl-L-alanyl-gamma-D-glutamyl-meso-2,6-diaminopimelate => UDP-N-acetylmuramoyl-L-alanyl-D-glutamyl-6-carboxy-L-lysyl-D-alanyl-D-alanine. ATP + UDP-N-acetylmuramoyl-L-alanyl-gamma-D-glutamyl-meso-2,6-diaminopimelate + D-Alanyl-D-alanine <=> ADP + Orthophosphate + UDP-N-acetylmuramoyl-L-alanyl-D-glutamyl-6-carboxy-L-lysyl-D-alanyl-D-alanine (R04617, EC 6.3.2.10). Catalysed by UDP-N-acetylmuramoyl-tripeptide--D-alanyl-D-alanine ligase: M655_017860.
  L-Homoserine <=> L-Aspartate 4-semialdehyde. L-Homoserine + NAD+ <=> L-Aspartate 4-semialdehyde + NADH + H+ (R01773, EC 1.1.1.3). Catalysed by homoserine dehydrogenase: M655_018300.
  L-Homoserine <=> L-Aspartate 4-semialdehyde. L-Homoserine + NADP+ <=> L-Aspartate 4-semialdehyde + NADPH + H+ (R01775, EC 1.1.1.3). Catalysed by homoserine dehydrogenase: M655_018300.

## Modules complete in this genome
  Lysine biosynthesis, DAP aminotransferase pathway, aspartate => lysine (M00527)
